Cardiolipin Biosynthesis CL(i-13:0/i-24:0/a-15:0/i-22:0) (SMP0060554, PW061504)

Organism: Homo sapiens
Category: Metabolite Pathway / Disease

Summary
Cardiolipin (CL) is an important component of the inner mitochondrial membrane where it constitutes about 20% of the total lipid composition. It is essential for the optimal function of numerous enzymes that are involved in mitochondrial energy metabolism. (Wikipedia) Cardiolipin biosynthesis occurs mainly in the mitochondria, but there also exists an alternative synthesis route for CDP-diacylglycerol that takes place in the endoplasmic reticulum. This second route may supplement this pathway. All membrane-localized enzymes are coloured dark green in the image. First, dihydroxyacetone phosphate (or glycerone phosphate) from glycolysis is used by the cytosolic enzyme glycerol-3-phosphate dehydrogenase [NAD(+)] to synthesize sn-glycerol 3-phosphate. Second, the mitochondrial outer membrane enzyme glycerol-3-phosphate acyltransferase esterifies an acyl-group to the sn-1 position of sn-glycerol 3-phosphate to form 1-acyl-sn-glycerol 3-phosphate (lysophosphatidic acid or LPA). Third, the enzyme 1-acyl-sn-glycerol-3-phosphate acyltransferase converts LPA into phosphatidic acid (PA or 1,2-diacyl-sn-glycerol 3-phosphate) by esterifying an acyl-group to the sn-2 position of the glycerol backbone. PA is then transferred to the inner mitochondrial membrane to continue cardiolipin synthesis. Fourth, magnesium-dependent phosphatidate cytidylyltransferase catalyzes the conversion of PA into CDP-diacylglycerol. Fifth, CDP-diacylglycerol--glycerol-3-phosphate 3-phosphatidyltransferase synthesizes phosphatidylglycerophosphate (PGP). Sixth, phosphatidylglycerophosphatase and protein-tyrosine phosphatase dephosphorylates PGP to form phosphatidylglycerol (PG). Last, cardiolipin synthase catalyzes the synthesis of cardiolipin by transferring a phosphatidyl group from a second CDP-diacylglycerol to PG. It requires a divalent metal cation cofactor. Newly synthesized cardiolipins undergo remodeling, a process carried out by the enzyme tafazzin. A mutated tafazzin gene disrupts this post-synthetic remodeling and causes Barth syndrome (BTHS), an X-linked human disease (PMID: 16973164). BTHS patients seem to lack acyl specificity and consequently, many potential cardiolipin species can exist (PMID: 16226238).

Proteins
Phosphatidate cytidylyltransferase 2 (CDS2, O95674); Cardiolipin synthase (CRLS1, Q9UJA2); CDP-diacylglycerol--glycerol-3-phosphate 3-phosphatidyltransferase, mitochondrial (PGS1, Q32NB8); Glycerol-3-phosphate acyltransferase 1, mitochondrial (GPAM, Q9HCL2); Glycerol-3-phosphate dehydrogenase [NAD(+)], cytoplasmic (GPD1, P21695); Phosphatidylglycerophosphatase and protein-tyrosine phosphatase 1 (PTPMT1, Q8WUK0); 1-acyl-sn-glycerol-3-phosphate acyltransferase epsilon (AGPAT5, Q9NUQ2)

Metabolites
CDP-DG(a-15:0/i-22:0); CDP-DG(i-13:0/i-24:0); CL(i-13:0/i-24:0/a-15:0/i-22:0); Coenzyme A; Cytidine monophosphate; Cytidine triphosphate; Dihydroxyacetone phosphate; Glycerol 3-phosphate; Hydrogen Ion; Isotetracosanoyl-CoA; Isotridecanoyl-CoA; LPA(i-13:0/0:0); NAD; NADH; PA(i-13:0/i-24:0); PG(i-13:0/i-24:0); PGP(i-13:0/i-24:0); Phosphate; Pyrophosphate; Water

Steps
1. NADH + Dihydroxyacetone phosphate + Hydrogen Ion => NAD + Glycerol 3-phosphate; enzyme: Glycerol-3-phosphate dehydrogenase [NAD(+)], cytoplasmic (GPD1)
2. Isotridecanoyl-CoA + Glycerol 3-phosphate => Coenzyme A + LPA(i-13:0/0:0); enzyme: Glycerol-3-phosphate acyltransferase 1, mitochondrial (GPAM)
3. Isotetracosanoyl-CoA + LPA(i-13:0/0:0) => Coenzyme A + PA(i-13:0/i-24:0); enzyme: 1-acyl-sn-glycerol-3-phosphate acyltransferase epsilon (AGPAT5)
4. Cytidine triphosphate + PA(i-13:0/i-24:0) => CDP-DG(i-13:0/i-24:0) + Pyrophosphate; enzyme: Phosphatidate cytidylyltransferase 2 (CDS2); EC 2.7.7.41
5. CDP-DG(i-13:0/i-24:0) + Glycerol 3-phosphate => Cytidine monophosphate + PGP(i-13:0/i-24:0); enzyme: CDP-diacylglycerol--glycerol-3-phosphate 3-phosphatidyltransferase, mitochondrial (PGS1); EC 2.7.8.5
6. Water + PGP(i-13:0/i-24:0) => PG(i-13:0/i-24:0) + Phosphate; enzyme: Phosphatidylglycerophosphatase and protein-tyrosine phosphatase 1 (PTPMT1)
7. CDP-DG(a-15:0/i-22:0) + PG(i-13:0/i-24:0) => Cytidine monophosphate + CL(i-13:0/i-24:0/a-15:0/i-22:0); enzyme: Cardiolipin synthase (CRLS1)

Linked pathways
Glycolysis via Dihydroxyacetone phosphate

References
PMID 16678169, PMID 21173190, PMID 22409430, PMID 18238778, PMID 16460752, PMID 24549054, PMID 7772607, PMID 14702039, PMID 17974005